modelKMX_Glucoseoxidase (edkerk/pcSecYeastSpecies): Reactions with no subsystem (part 3 of 106)
Organism: an organism or community that the file does not name
17130 reactions and 738 genes.

433. S-(hydroxymethyl)glutathione dehydrogenase
   NAD + S-(hydroxymethyl)glutathione -> NADH + S-formylglutathione  (mitochondrion)
   Genes: KLMA_40624

434. S-(hydroxymethyl)glutathione:NADP+ oxidoreductase
   NADP(+) + S-(hydroxymethyl)glutathione -> NADPH + S-formylglutathione  (mitochondrion)
   Genes: KLMA_40624

435. aldehyde dehydrogenase (2-phenylethanol, NAD)
   H+ + NADH + phenylacetaldehyde -> NAD + 2-phenylethanol  (mitochondrion)
   Genes: KLMA_40102

436. aldehyde dehydrogenase (2-phenylethanol, NAD)
   H+ + NADH + phenylacetaldehyde -> NAD + 2-phenylethanol  (mitochondrion)
   Genes: KLMA_40220

437. aldehyde dehydrogenase (2-phenylethanol, NAD)
   H+ + NADH + phenylacetaldehyde -> NAD + 2-phenylethanol  (mitochondrion)
   Genes: KLMA_80306

438. aldehyde dehydrogenase (2-phenylethanol, NAD)
   H+ + NADH + phenylacetaldehyde -> NAD + 2-phenylethanol  (mitochondrion)
   Genes: KLMA_20158

439. 4-Hydroxyphenylethanol:NAD+ oxidoreductase
   H+ + NADH + 4-hydroxyphenylacetaldehyde -> NAD + 4-hydroxyphenylethanol  (mitochondrion)
   Genes: KLMA_40148

440. 4-Hydroxyphenylethanol:NAD+ oxidoreductase
   NAD + 4-hydroxyphenylethanol -> H+ + NADH + 4-hydroxyphenylacetaldehyde  (mitochondrion)
   Genes: KLMA_40148

441. 3-hydroxyoctadecanoyl-CoA[m]=>H2O[m]+trans-octadec-2-enoyl-CoA[m]
   3-hydroxyoctadecanoyl-CoA -> H2O + trans-octadec-2-enoyl-CoA  (mitochondrion)
   Genes: KLMA_30158

442. malonyl-CoA[m]+palmitoyl-CoA[m]=>3-oxooctadecanoyl-CoA[m]+carbon dioxide[m]+coenzyme A[m]
   H+ + malonyl-CoA + palmitoyl-CoA -> CO2 + CoA + 3-oxooctadecanoyl-CoA  (mitochondrion)
   Genes: KLMA_30357

443. malonyl-CoA[m]+palmitoyl-CoA[m]=>3-oxooctadecanoyl-CoA[m]+carbon dioxide[m]+coenzyme A[m]
   H+ + malonyl-CoA + palmitoyl-CoA -> CO2 + CoA + 3-oxooctadecanoyl-CoA  (mitochondrion)
   Genes: KLMA_50271

444. octanoyl-[acp]:protein N6-octanoyltransferase
   ACP1 + protein N6-(octanoyl)lysine -> octanoyl-ACP + apoprotein  (mitochondrion)
   Genes: KLMA_50581

445. octanoyl-[acp]:protein N6-octanoyltransferase
   octanoyl-ACP + apoprotein -> ACP1 + protein N6-(octanoyl)lysine  (mitochondrion)
   Genes: KLMA_50581

446. lipoyl-[acp]:protein N6-lipoyltransferase
   ACP1 + protein N6-(lipoyl)lysine -> apoprotein + lipoyl-[acp]  (mitochondrion)
   Genes: KLMA_50581

447. lipoyl-[acp]:protein N6-lipoyltransferase
   apoprotein + lipoyl-[acp] -> ACP1 + protein N6-(lipoyl)lysine  (mitochondrion)
   Genes: KLMA_50581

448. acetyl-CoA[m]+acyl-CoA[m]<=>3-oxoacyl-CoA[m]+coenzyme A[m]
   acetyl-CoA + acyl-CoA -> CoA + 3-oxoacyl-CoA  (mitochondrion)
   Genes: KLMA_20220

449. acetyl-CoA[m]+acyl-CoA[m]<=>3-oxoacyl-CoA[m]+coenzyme A[m]
   CoA + 3-oxoacyl-CoA -> acetyl-CoA + acyl-CoA  (mitochondrion)
   Genes: KLMA_20220

450. myristoyl-CoA:acetylCoA C-myristoyltransferase
   acetyl-CoA + myristoyl-CoA -> CoA + 3-oxopalmitoyl-CoA  (mitochondrion)
   Genes: KLMA_20220

451. myristoyl-CoA:acetylCoA C-myristoyltransferase
   CoA + 3-oxopalmitoyl-CoA -> acetyl-CoA + myristoyl-CoA  (mitochondrion)
   Genes: KLMA_20220

452. Acetyl-CoA:carnitine O-acetyltransferase
   acetyl-CoA + (R)-carnitine -> CoA + O-acetylcarnitine  (mitochondrion)
   Genes: KLMA_30654

453. Acetyl-CoA:carnitine O-acetyltransferase
   acetyl-CoA + (R)-carnitine -> CoA + O-acetylcarnitine  (mitochondrion)
   Genes: KLMA_10186

454. Acetyl-CoA:carnitine O-acetyltransferase
   acetyl-CoA + (R)-carnitine -> CoA + O-acetylcarnitine  (mitochondrion)
   Genes: KLMA_60439

455. (S)-3-Hydroxyhexadecanoyl-CoA:NAD+ oxidoreductase
   H+ + NADH + 3-oxopalmitoyl-CoA -> NAD + (S)-3-hydroxypalmitoyl-CoA  (mitochondrion)
   Genes: KLMA_70426

456. (S)-3-Hydroxyhexadecanoyl-CoA:NAD+ oxidoreductase
   NAD + (S)-3-hydroxypalmitoyl-CoA -> H+ + NADH + 3-oxopalmitoyl-CoA  (mitochondrion)
   Genes: KLMA_70426

457. (S)-3-Hydroxyhexadecanoyl-CoA:NAD+ oxidoreductase
   H+ + NADH + 3-oxopalmitoyl-CoA -> NAD + (S)-3-hydroxypalmitoyl-CoA  (mitochondrion)
   Genes: KLMA_30357

458. (S)-3-Hydroxyhexadecanoyl-CoA:NAD+ oxidoreductase
   NAD + (S)-3-hydroxypalmitoyl-CoA -> H+ + NADH + 3-oxopalmitoyl-CoA  (mitochondrion)
   Genes: KLMA_30357

459. (S)-3-Hydroxyhexadecanoyl-CoA hydro-lyase
   (S)-3-hydroxypalmitoyl-CoA -> H2O + hexadec-2-enoyl-CoA  (mitochondrion)
   Genes: KLMA_70426

460. (S)-3-Hydroxyhexadecanoyl-CoA hydro-lyase
   H2O + hexadec-2-enoyl-CoA -> (S)-3-hydroxypalmitoyl-CoA  (mitochondrion)
   Genes: KLMA_70426

461. (S)-malate:NAD+ oxidoreductase (decarboxylating)
   NAD + (S)-malate -> CO2 + pyruvate + NADH  (mitochondrion)
   Genes: KLMA_60335

462. oxaloacetate carboxy-lyase (pyruvate-forming)
   H+ + oxaloacetate -> CO2 + pyruvate  (mitochondrion)
   Genes: KLMA_60335

463. 2-polyprenyl-3-methyl-5-hydroxy-6-methoxy-1,4-benzoquinone[m]+S-adenosyl-L-methionine[m] => S-adenosyl-L-homocysteine[m]+ubiquinone-6[m]
   S-adenosyl-L-methionine + 2-polyprenyl-3-methyl-5-hydroxy-6-methoxy-1,4-benzoquinone -> ubiquinone-6 + S-adenosyl-L-homocysteine  (mitochondrion)
   Genes: KLMA_10163

464. 3-polyprenyl-4,5-dihydroxybenzoate[m]+S-adenosyl-L-methionine[m] => 3-polyprenyl-4-hydroxy-5-methoxybenzoate[m]+S-adenosyl-L-homocysteine[m]
   S-adenosyl-L-methionine + 3-polyprenyl-4,5-dihydroxybenzoate -> H+ + S-adenosyl-L-homocysteine + 3-polyprenyl-4-hydroxy-5-methoxybenzoate  (mitochondrion)
   Genes: KLMA_10163

465. S-Adenosyl-L-methionine:uroporphyrin-III C-methyltransferase
   NAD + precorrin-2 -> H+ + NADH + sirohydrochlorin  (mitochondrion)
   Genes: KLMA_10243

466. S-Adenosyl-L-methionine:uroporphyrin-III C-methyltransferase
   iron + sirohydrochlorin -> 2 H+ + siroheme  (mitochondrion)
   Genes: KLMA_10243

467. S-Adenosyl-L-methionine:uroporphyrin-III C-methyltransferase
   2 H+ + siroheme -> iron + sirohydrochlorin  (mitochondrion)
   Genes: KLMA_10243

468. protoheme ferro-lyase (protoporphyrin-forming)
   iron + protoporphyrin -> 2 H+ + ferroheme b  (mitochondrion)
   Genes: KLMA_40178

469. Cytochrome c apocytochrome-c-lyase
   apocytochrome c + ferroheme b -> cytochrome c  (mitochondrion)
   Genes: KLMA_80238

470. biomass pseudoreaction
   10 ATP [cytoplasm] + 1e-06 CoA [cytoplasm] + 10 H2O [cytoplasm] + 1e-06 NAD [cytoplasm] + 1e-06 NADP(+) [cytoplasm] + 1e-06 glutathione [cytoplasm] + 1e-06 THF [cytoplasm] + 1e-06 FAD [cytoplasm] + 0.02 sulphate [cytoplasm] + 1e-06 3,5-cyclic AMP [cytoplasm] + 1e-06 TTP [cytoplasm] + 0.00099 riboflavin [cytoplasm] + 1e-06 ferroheme b [mitochondrion] + 0.152999 protein [cytoplasm] + 0.407 carbohydrate [cytoplasm] + 0.02949 lipid [cytoplasm] + 0.063 RNA [cytoplasm] + 0.039568 DNA [cytoplasm] -> 10 ADP [cytoplasm] + 10 phosphate [cytoplasm] + biomass [extracellular]

471. Uroporphyrinogen-III carboxy-lyase
   4 H+ + uroporphyrinogen III -> 4 CO2 + coproporphyrinogen III  (mitochondrion)
   Genes: KLMA_20181

472. Coproporphyrinogen:oxygen oxidoreductase(decarboxylating)
   2 H+ + oxygen + coproporphyrinogen III -> 2 CO2 + 2 H2O + protoporphyrinogen  (mitochondrion)
   Genes: KLMA_40115

473. protoporphyrinogen-IX:oxygen oxidoreductase
   3 oxygen + protoporphyrinogen -> protoporphyrin + 3 hydrogen peroxide  (mitochondrion)
   Genes: KLMA_70313

474. (S)-3-hydroxydodecanoyl-CoA:NAD+ oxidoreductase
   NAD + (R)-3-hydroxylauroyl-CoA -> H+ + NADH + 3-oxolauroyl-CoA  (mitochondrion)
   Genes: KLMA_70426

475. (S)-3-hydroxydodecanoyl-CoA:NAD+ oxidoreductase
   H+ + NADH + 3-oxolauroyl-CoA -> NAD + (R)-3-hydroxylauroyl-CoA  (mitochondrion)
   Genes: KLMA_70426

476. (S)-3-hydroxydodecanoyl-CoA:NAD+ oxidoreductase
   NAD + (R)-3-hydroxylauroyl-CoA -> H+ + NADH + 3-oxolauroyl-CoA  (mitochondrion)
   Genes: KLMA_30357

477. (S)-3-hydroxydodecanoyl-CoA:NAD+ oxidoreductase
   H+ + NADH + 3-oxolauroyl-CoA -> NAD + (R)-3-hydroxylauroyl-CoA  (mitochondrion)
   Genes: KLMA_30357

478. (S)-Lactate:ferricytochrome-c 2-oxidoreductase
   (S)-lactate + 2 ferricytochrome c -> 2 H+ + pyruvate + 2 ferrocytochrome c  (mitochondrion)
   Genes: KLMA_30013

479. (R)-Lactate:ferricytochrome-c 2-oxidoreductase
   2 ferricytochrome c + (R)-lactate -> 2 H+ + pyruvate + 2 ferrocytochrome c  (mitochondrion)
   Genes: KLMA_40583

480. (R)-Lactate:ferricytochrome-c 2-oxidoreductase
   2 ferricytochrome c + (R)-lactate -> 2 H+ + pyruvate + 2 ferrocytochrome c  (mitochondrion)
   Genes: KLMA_50301

481. (R)-Lactate:ferricytochrome-c 2-oxidoreductase
   2 ferricytochrome c + (R)-lactate -> 2 H+ + pyruvate + 2 ferrocytochrome c  (mitochondrion)
   Genes: KLMA_60482

482. ferrocytochrome-c:hydrogen-peroxide oxidoreductase
   2 H2O + 2 ferricytochrome c -> 2 H+ + 2 ferrocytochrome c + hydrogen peroxide  (mitochondrion)
   Genes: KLMA_50260

483. Isocitrate:NAD+ oxidoreductase (decarboxylating)
   NAD + isocitrate -> CO2 + NADH + 2-oxoglutarate  (mitochondrion)
   Genes: KLMA_20575

484. isocitrate hydro-lyase (cis-aconitate-forming)
   isocitrate -> H2O + cis-aconitate  (mitochondrion)
   Genes: KLMA_10153

485. isocitrate hydro-lyase (cis-aconitate-forming)
   H2O + cis-aconitate -> isocitrate  (mitochondrion)
   Genes: KLMA_30312

486. isocitrate hydro-lyase (cis-aconitate-forming)
   isocitrate -> H2O + cis-aconitate  (mitochondrion)
   Genes: KLMA_30312

487. enzyme N6-(dihydrolipoyl)lysine:NAD+ oxidoreductase
   NAD + enzyme N6-(dihydrolipoyl)lysine -> H+ + NADH + enzyme N6-(lipoyl)lysine  (mitochondrion)
   Genes: KLMA_60420

488. enzyme N6-(dihydrolipoyl)lysine:NAD+ oxidoreductase
   H+ + NADH + enzyme N6-(lipoyl)lysine -> NAD + enzyme N6-(dihydrolipoyl)lysine  (mitochondrion)
   Genes: KLMA_60420

489. Homoisocitrate hydro-lyase
   homoisocitrate -> H2O + but-1-ene-1,2,4-tricarboxylic acid  (mitochondrion)
   Genes: KLMA_30527

490. 5,10-Methenyltetrahydrofolate 5-hydrolase (decyclizing)
   H2O + 5,10-methenyl-THF -> H+ + 10-formyl-THF  (mitochondrion)
   Genes: KLMA_60087

491. 10-Formyltetrahydrofolate:L-methionyl-tRNA N-formyltransferase
   10-formyl-THF + Met-tRNA(Met) -> H+ + THF + fMet-tRNA(fMet)  (mitochondrion)
   Genes: KLMA_20043

492. glycine synthase;
   NAD + L-glycine + THF -> CO2 + 2 H+ + NADH + 5,10-methylenetetrahydrofolate + ammonium  (mitochondrion)
   Genes: KLMA_50333

493. glycine synthase;
   NAD + L-glycine + THF -> CO2 + 2 H+ + NADH + 5,10-methylenetetrahydrofolate + ammonium  (mitochondrion)
   Genes: KLMA_60420

494. Formate:tetrahydrofolate ligase (ADP-forming)
   ATP + THF + formate -> 2 H+ + ADP + phosphate + 10-formyl-THF  (mitochondrion)
   Genes: KLMA_60087

495. 5,10-Methenyltetrahydrofolate 5-hydrolase (decyclizing)
   H+ + 10-formyl-THF -> H2O + 5,10-methenyl-THF  (mitochondrion)
   Genes: KLMA_60087

496. 5,10-Methenyltetrahydrofolate 5-hydrolase (decyclizing)
   H2O + 5,10-methenyl-THF -> H+ + 10-formyl-THF  (mitochondrion)
   Genes: KLMA_70359

497. 5,10-Methenyltetrahydrofolate 5-hydrolase (decyclizing)
   H+ + 10-formyl-THF -> H2O + 5,10-methenyl-THF  (mitochondrion)
   Genes: KLMA_70359

498. Formate:tetrahydrofolate ligase (ADP-forming)
   ATP + THF + formate -> 2 H+ + ADP + phosphate + 10-formyl-THF  (mitochondrion)
   Genes: KLMA_70359

499. CDP-diacylglycerol:L-serine 3-phosphatidyltransferase
   CDP-diacylglycerol + L-serine -> CMP + phosphatidyl-L-serine  (mitochondrion)
   Genes: KLMA_20262

500. Phsophatidyl-L-serine carboxy-lyase
   phosphatidyl-L-serine -> CO2 + phosphatidylethanolamine  (mitochondrion)
   Genes: KLMA_20751

501. G00141[m]+phosphatidylethanolamine[m]=>diglyceride[m]+G00151[m]
   phosphatidylethanolamine + G00141 -> diglyceride + G00151  (mitochondrion)
   Genes: KLMA_50071

502. 6-O-[alpha-D-mannosyl-(1->4)-alpha-D-glucosaminyl]-O-acyl-1-phosphatidyl-1D-myo-inositol[m]+phosphatidylethanolamine[m]=>6-O-{2-O-[(2-aminoethyl)phosphoryl]-alpha-D-mannosyl-(1->4)-alpha-D-glucosaminyl}-O-acyl-1-phosphatidyl-1D-myo-inositol[m]+diglyceride[m]
   phosphatidylethanolamine + 6-O-[alpha-D-mannosyl-(1->4)-alpha-D-glucosaminyl]-O-acyl-1-phosphatidyl-1D-myo-inositol -> 6-O-{2-O-[(2-aminoethyl)phosphoryl]-alpha-D-mannosyl-(1->4)-alpha-D-glucosaminyl}-O-acyl-1-phosphatidyl-1D-myo-inositol + diglyceride  (mitochondrion)
   Genes: KLMA_50250

503. 6-O-{2-O-[(2-aminoethyl)phosphoryl]-alpha-D-mannosyl-(1->4)-alpha-D-glucosaminyl}-O-acyl-1-phosphatidyl-1D-myo-inositol[m]+G10617[m]=>6-O-{alpha-D-mannosyl-(1->6)-2-O-[(2-aminoethyl)phosphoryl]-alpha-D-mannosyl-(1->4)-alpha-D-glucosaminyl}-O-acyl-1-phosphatidyl-1D-myo-inositol[m]+G10622[m]
   G10617 + 6-O-{2-O-[(2-aminoethyl)phosphoryl]-alpha-D-mannosyl-(1->4)-alpha-D-glucosaminyl}-O-acyl-1-phosphatidyl-1D-myo-inositol -> 6-O-{alpha-D-mannosyl-(1->6)-2-O-[(2-aminoethyl)phosphoryl]-alpha-D-mannosyl-(1->4)-alpha-D-glucosaminyl}-O-acyl-1-phosphatidyl-1D-myo-inositol + G10622  (mitochondrion)
   Genes: KLMA_60113

504. 6-O-{alpha-D-mannosyl-(1->6)-2-O-[(2-aminoethyl)phosphoryl]-alpha-D-mannosyl-(1->4)-alpha-D-glucosaminyl}-O-acyl-1-phosphatidyl-1D-myo-inositol[m]+G10617[m]=>6-O-{alpha-D-mannosyl-(1->2)-alpha-D-mannosyl-(1->6)-2-O-[(2-aminoethyl)phosphoryl]-alpha-D-mannosyl-(1->4)-alpha-D-glucosaminyl}-O-acyl-1-phosphatidyl-1D-myo-inositol[m]+G10622[m]
   6-O-{alpha-D-mannosyl-(1->6)-2-O-[(2-aminoethyl)phosphoryl]-alpha-D-mannosyl-(1->4)-alpha-D-glucosaminyl}-O-acyl-1-phosphatidyl-1D-myo-inositol + G10617 -> 6-O-{alpha-D-mannosyl-(1->2)-alpha-D-mannosyl-(1->6)-2-O-[(2-aminoethyl)phosphoryl]-alpha-D-mannosyl-(1->4)-alpha-D-glucosaminyl}-O-acyl-1-phosphatidyl-1D-myo-inositol + G10622  (mitochondrion)
   Genes: KLMA_60009

505. 6-O-{alpha-D-mannosyl-(1->2)-alpha-D-mannosyl-(1->6)-2-O-[(2-aminoethyl)phosphoryl]-alpha-D-mannosyl-(1->4)-alpha-D-glucosaminyl}-O-acyl-1-phosphatidyl-1D-myo-inositol[m]+G10617[m]=>G00140[m]+G10622[m]
   6-O-{alpha-D-mannosyl-(1->2)-alpha-D-mannosyl-(1->6)-2-O-[(2-aminoethyl)phosphoryl]-alpha-D-mannosyl-(1->4)-alpha-D-glucosaminyl}-O-acyl-1-phosphatidyl-1D-myo-inositol + G10617 -> G10622 + G00140  (mitochondrion)
   Genes: KLMA_10289

506. Phsophatidyl-L-serine carboxy-lyase
   phosphatidyl-L-serine -> CO2 + phosphatidylethanolamine  (mitochondrion)
   Genes: KLMA_30194

507. L-Valine:tRNAVal ligase (AMP-forming)
   ATP + L-valine + tRNA(Val), mitochondrial -> diphosphate + AMP + Val-tRNA(Val)  (mitochondrion)
   Genes: KLMA_50431

508. (2S,3R)-3-Hydroxybutane-1,2,3-tricarboxylate hydro-lyase
   3 H+ + (2S,3R)-3-hydroxybutane-1,2,3-tricarboxylic acid -> H2O + (Z)-but-2-ene-1,2,3-tricarboxylate  (mitochondrion)
   Genes: KLMA_10153

509. (2S,3R)-3-Hydroxybutane-1,2,3-tricarboxylate hydro-lyase
   H2O + (Z)-but-2-ene-1,2,3-tricarboxylate -> 3 H+ + (2S,3R)-3-hydroxybutane-1,2,3-tricarboxylic acid  (mitochondrion)
   Genes: KLMA_10153

510. (2S,3R)-3-Hydroxybutane-1,2,3-tricarboxylate hydro-lyase
   3 H+ + (2S,3R)-3-hydroxybutane-1,2,3-tricarboxylic acid -> H2O + (Z)-but-2-ene-1,2,3-tricarboxylate  (mitochondrion)
   Genes: KLMA_30312

511. (2S,3R)-3-Hydroxybutane-1,2,3-tricarboxylate hydro-lyase
   H2O + (Z)-but-2-ene-1,2,3-tricarboxylate -> 3 H+ + (2S,3R)-3-hydroxybutane-1,2,3-tricarboxylic acid  (mitochondrion)
   Genes: KLMA_30312

512. succinyl-CoA:enzyme N6-(dihydrolipoyl)lysine S-succinyltransferase
   CoA + [dihydrolipoyllysine-residue succinyltransferase] S-succinyldihydrolipoyllysine -> H+ + enzyme N6-(dihydrolipoyl)lysine + succinyl-CoA  (mitochondrion)
   Genes: KLMA_50493

513. Ethanol:NADP+ oxidoreductase
   H+ + acetaldehyde + NADPH -> NADP(+) + ethanol  (mitochondrion)
   Genes: KLMA_40220

514. Ethanol:NADP+ oxidoreductase
   H+ + acetaldehyde + NADPH -> NADP(+) + ethanol  (mitochondrion)
   Genes: KLMA_80306

515. Ethanol:NADP+ oxidoreductase
   H+ + acetaldehyde + NADPH -> NADP(+) + ethanol  (mitochondrion)
   Genes: KLMA_20158

516. Ethanol:NADP+ oxidoreductase
   H+ + acetaldehyde + NADPH -> NADP(+) + ethanol  (mitochondrion)
   Genes: KLMA_80339

517. Ethanol:NADP+ oxidoreductase
   H+ + acetaldehyde + NADPH -> NADP(+) + ethanol  (mitochondrion)
   Genes: KLMA_60425

518. ethanol:NAD+ oxidoreductase
   H+ + acetaldehyde + NADH -> NAD + ethanol  (mitochondrion)
   Genes: KLMA_40102

519. ethanol:NAD+ oxidoreductase
   H+ + acetaldehyde + NADH -> NAD + ethanol  (mitochondrion)
   Genes: KLMA_40220

520. ethanol:NAD+ oxidoreductase
   H+ + acetaldehyde + NADH -> NAD + ethanol  (mitochondrion)
   Genes: KLMA_80306

521. ethanol:NAD+ oxidoreductase
   H+ + acetaldehyde + NADH -> NAD + ethanol  (mitochondrion)
   Genes: KLMA_20158

522. ethanol:NAD+ oxidoreductase
   H+ + acetaldehyde + NADH -> NAD + ethanol  (mitochondrion)
   Genes: KLMA_20005

523. ethanol:NAD+ oxidoreductase
   H+ + acetaldehyde + NADH -> NAD + ethanol  (mitochondrion)
   Genes: KLMA_50315

524. ethanol:NAD+ oxidoreductase
   H+ + acetaldehyde + NADH -> NAD + ethanol  (mitochondrion)
   Genes: KLMA_40624

525. Succinate:ubiquinone oxidoreductase
   ubiquinone-6 + FADH2 -> H+ + ubiquinol-6 + FAD  (mitochondrion)
   Genes: KLMA_80408 and KLMA_20466 and KLMA_50550 and KLMA_30124

526. Succinate:ubiquinone oxidoreductase
   H+ + ubiquinol-6 + FAD -> ubiquinone-6 + FADH2  (mitochondrion)
   Genes: KLMA_80408 and KLMA_20466 and KLMA_50550 and KLMA_30124

527. 6-Phospho-D-glucono-1,5-lactone lactonohydrolase
   H2O + 6-O-phosphono-D-glucono-1,5-lactone -> H+ + 6-phospho-D-gluconate  (mitochondrion)
   Genes: KLMA_70192

528. 6-Phospho-D-glucono-1,5-lactone lactonohydrolase
   H2O + 6-O-phosphono-D-glucono-1,5-lactone -> H+ + 6-phospho-D-gluconate  (mitochondrion)
   Genes: KLMA_10331

529. ATP:D-Gluconate 6-phosphotransferase
   ATP + D-gluconic acid -> H+ + ADP + 6-phospho-D-gluconate  (cytoplasm)
   Genes: KLMA_60382

530. 6-phospho-D-gluconate:NADP+ 2-oxidoreductase (decarboxylating)
   NADP(+) + 6-phospho-D-gluconate -> CO2 + NADPH + D-ribulose 5-phosphate  (cytoplasm)
   Genes: KLMA_10468

531. D-ribose-5-phosphate aldose-ketose-isomerase
   D-ribulose 5-phosphate -> D-ribose 5-phosphate  (cytoplasm)
   Genes: KLMA_80221

532. ATP:D-ribose-5-phosphate diphosphotransferase
   ATP + D-ribose 5-phosphate -> H+ + AMP + PRPP  (cytoplasm)
   Genes: KLMA_40524

533. 5-phosphoribosylamine:diphosphate phospho-alpha-D-ribosyltransferase (glutamate-amidating)
   H2O + PRPP + L-glutamine -> diphosphate + 5-phosphoribosylamine + L-glutamate  (cytoplasm)
   Genes: KLMA_10505

534. 5-Phospho-D-ribosylamine:glycine ligase (ADP-forming)
   ATP + L-glycine + 5-phosphoribosylamine -> H+ + ADP + phosphate + 5-phospho-ribosyl-glycineamide  (cytoplasm)
   Genes: KLMA_30697

535. 10-Formyltetrahydrofolate:5'-phosphoribosylglycinamide formyltransferase
   H+ + 5-phospho-ribosyl-glycineamide + 10-formyl-THF -> THF + 5-phosphoribosyl-N-formylglycineamide  (cytoplasm)
   Genes: KLMA_30697

536. 5'-Phosphoribosylformylglycinamide:L-glutamine amido-ligase (ADP-forming)
   ATP + H2O + L-glutamine + 5-phosphoribosyl-N-formylglycineamide -> H+ + ADP + phosphate + L-glutamate + 5-phosphoribosyl-N-formylglycineamidine  (cytoplasm)
   Genes: KLMA_50283

537. 2-(Formamido)-N1-(5-phosphoribosyl)acetamidine cyclo-ligase (ADP-forming)
   ATP + 5-phosphoribosyl-N-formylglycineamidine -> H+ + ADP + phosphate + 5-phosphoribosyl-5-aminoimidazole  (cytoplasm)
   Genes: KLMA_30697

538. 1-(5-phospho-D-ribosyl)-5-amino-4-imidazolecarboxylate carboxy-lyase
   CO2 + 5-phosphoribosyl-5-aminoimidazole -> 2 H+ + phosphoribosyl-carboxy-aminoimidazole  (cytoplasm)
   Genes: KLMA_20598

539. 1-(5-Phosphoribosyl)-5-amino-4-carboxyimidazole:L-aspartate ligase (ADP-forming)
   ATP + L-aspartate + phosphoribosyl-carboxy-aminoimidazole -> H+ + ADP + phosphate + 5-phosphoribosyl-4-(N-succinocarboxamide)-5-aminoimidazole  (cytoplasm)
   Genes: KLMA_10189

540. 1-(5'-Phosphoribosyl)-5-amino-4-(N-succinocarboxamide)-imidazole AMP-lyase
   5-phosphoribosyl-4-(N-succinocarboxamide)-5-aminoimidazole -> fumarate + AICAR  (cytoplasm)
   Genes: KLMA_30075

541. 1-(5'-Phosphoribosyl)-5-amino-4-imidazolecarboxamide:pyrophosphate phosphoribosyltransferase
   diphosphate + AICAR -> PRPP + 5-amino-4-imidazolecarboxyamide  (cytoplasm)
   Genes: KLMA_40587

542. Orotidine-5'-phosphate:diphosphate phospho-alpha-D-ribosyl-transferase
   PRPP + orotate -> diphosphate + orotidine 5-(dihydrogen phosphate)  (cytoplasm)
   Genes: KLMA_10731

543. orotidine-5'-phosphate carboxy-lyase (UMP-forming)
   H+ + orotidine 5-(dihydrogen phosphate) -> CO2 + UMP  (cytoplasm)
   Genes: KLMA_10731

544. ATP:UMP phosphotransferase
   ATP + UMP -> ADP + UDP  (cytoplasm)
   Genes: KLMA_40365

545. Uridine 5'-monophosphate phosphohydrolase
   H2O + UMP -> phosphate + uridine  (cytoplasm)
   Genes: KLMA_30643

546. ATP:uridine 5'-phosphotransferase
   ATP + uridine -> H+ + ADP + UMP  (cytoplasm)
   Genes: KLMA_50229

547. Uridine 5'-monophosphate phosphohydrolase
   H2O + UMP -> phosphate + uridine  (cytoplasm)
   Genes: KLMA_30679

548. ATP:uridine 5'-phosphotransferase
   ATP + uridine -> H+ + ADP + UMP  (cytoplasm)
   Genes: KLMA_60464

549. UMP:diphosphate phospho-alpha-D-ribosyltransferase
   diphosphate + UMP -> PRPP + uracil  (cytoplasm)
   Genes: KLMA_10735

550. Orotidine-5'-phosphate:diphosphate phospho-alpha-D-ribosyl-transferase
   PRPP + orotate -> diphosphate + orotidine 5-(dihydrogen phosphate)  (cytoplasm)
   Genes: KLMA_10587

551. Orotidine-5'-phosphate:diphosphate phospho-alpha-D-ribosyl-transferase
   diphosphate + orotidine 5-(dihydrogen phosphate) -> PRPP + orotate  (cytoplasm)
   Genes: KLMA_10731

552. (S)-Dihydroorotate:oxygen oxidoreductase
   succinate + orotate -> fumarate + (S)-dihydroorotate  (cytoplasm)
   Genes: KLMA_10832

553. (S)-Dihydroorotate:oxygen oxidoreductase
   fumarate + (S)-dihydroorotate -> succinate + orotate  (cytoplasm)
   Genes: KLMA_10832

554. (S)-Dihydroorotate:oxygen oxidoreductase
   succinate + orotate -> fumarate + (S)-dihydroorotate  (cytoplasm)
   Genes: KLMA_30480

555. (S)-Dihydroorotate:oxygen oxidoreductase
   fumarate + (S)-dihydroorotate -> succinate + orotate  (cytoplasm)
   Genes: KLMA_30480

556. O-Succinyl-L-homoserine succinate-lyase (deaminating; 2-oxobutanoate-forming)
   H+ + ammonium + succinate + 2-oxobutanoate -> H2O + O-succinyl-L-homoserine  (cytoplasm)
   Genes: KLMA_80406

557. O-Succinyl-L-homoserine succinate-lyase (deaminating; 2-oxobutanoate-forming)
   H2O + O-succinyl-L-homoserine -> H+ + ammonium + succinate + 2-oxobutanoate  (cytoplasm)
   Genes: KLMA_80406

558. O-Succinyl-L-homoserine succinate-lyase (deaminating; 2-oxobutanoate-forming)
   H+ + ammonium + succinate + 2-oxobutanoate -> H2O + O-succinyl-L-homoserine  (cytoplasm)
   Genes: KLMA_40510

559. O-Succinyl-L-homoserine succinate-lyase (deaminating; 2-oxobutanoate-forming)
   H2O + O-succinyl-L-homoserine -> H+ + ammonium + succinate + 2-oxobutanoate  (cytoplasm)
   Genes: KLMA_40510

560. (2R,3S)-3-methylmalate:NAD+ oxidoreductase
   CO2 + NADH + 2-oxobutanoate -> NAD + D-erythro-3-methylmalate  (cytoplasm)
   Genes: KLMA_20483

561. 2-Aminobut-2-enoate aminohydrolase (spontaneous)
   ammonium + 2-oxobutanoate -> H+ + H2O + 2-aminobut-2-enoate  (cytoplasm)
   Genes: KLMA_20354

562. 2-Aminobut-2-enoate aminohydrolase (spontaneous)
   H+ + H2O + 2-aminobut-2-enoate -> ammonium + 2-oxobutanoate  (cytoplasm)
   Genes: KLMA_20354

563. 2-Aminobut-2-enoate aminohydrolase (spontaneous)
   ammonium + 2-oxobutanoate -> H+ + H2O + 2-aminobut-2-enoate  (cytoplasm)
   Genes: KLMA_80406

564. 2-Aminobut-2-enoate aminohydrolase (spontaneous)
   H+ + H2O + 2-aminobut-2-enoate -> ammonium + 2-oxobutanoate  (cytoplasm)
   Genes: KLMA_80406

565. O4-succinyl-L-homoserine:hydrogen sulfide S-(3-amino-3-carboxypropyl)transferase;
   hydrogen sulfide + O-succinyl-L-homoserine -> succinate + L-homocysteine  (cytoplasm)
   Genes: KLMA_40510

566. Cystathionine L-homocysteine-lyase (deaminating)
   pyruvate + ammonium + L-homocysteine -> H2O + cystathionine  (cytoplasm)
   Genes: KLMA_30325

567. Cystathionine L-homocysteine-lyase (deaminating)
   H2O + cystathionine -> pyruvate + ammonium + L-homocysteine  (cytoplasm)
   Genes: KLMA_30325

568. L-serine hydro-lyase (adding homocysteine; L-cystathionine-forming)
   L-homocysteine + L-serine -> H2O + L-cystathionine  (cytoplasm)
   Genes: KLMA_20288

569. L-cystathionine cysteine-lyase (deaminating; 2-oxobutanoate-forming)
   H2O + L-cystathionine -> ammonium + 2-oxobutanoate + L-cysteine  (cytoplasm)
   Genes: KLMA_20354

570. L-Cysteine hydrogen-sulfide-lyase (deaminating; pyruvate-forming)
   H2O + L-cysteine -> H+ + pyruvate + ammonium + hydrogen sulfide  (cytoplasm)
   Genes: KLMA_20354

571. L-Cysteine hydrogen-sulfide-lyase (deaminating; pyruvate-forming)
   H+ + pyruvate + ammonium + hydrogen sulfide -> H2O + L-cysteine  (cytoplasm)
   Genes: KLMA_20354

572. L-Cysteine hydrogen-sulfide-lyase (deaminating; pyruvate-forming)
   H2O + L-cysteine -> H+ + pyruvate + ammonium + hydrogen sulfide  (cytoplasm)
   Genes: KLMA_80406

573. L-Cysteine hydrogen-sulfide-lyase (deaminating; pyruvate-forming)
   H+ + pyruvate + ammonium + hydrogen sulfide -> H2O + L-cysteine  (cytoplasm)
   Genes: KLMA_80406

574. L-Cysteine hydrogen-sulfide-lyase (deaminating; pyruvate-forming)
   H2O + L-cysteine -> H+ + pyruvate + ammonium + hydrogen sulfide  (cytoplasm)
   Genes: KLMA_30325

575. L-Cysteine hydrogen-sulfide-lyase (deaminating; pyruvate-forming)
   H+ + pyruvate + ammonium + hydrogen sulfide -> H2O + L-cysteine  (cytoplasm)
   Genes: KLMA_30325

576. L-Cysteine:2-oxoglutarate aminotransferase
   2-oxoglutarate + L-cysteine -> L-glutamate + mercaptopyruvate  (cytoplasm)
   Genes: KLMA_20153

577. L-Glutamate:NADP+ oxidoreductase (deaminating)
   H2O + NADP(+) + L-glutamate -> H+ + NADPH + 2-oxoglutarate + ammonium  (cytoplasm)
   Genes: KLMA_50019

578. 2,5-dioxopentanoate:NADP+ 5-oxidoreductase
   2 H+ + NADPH + 2-oxoglutarate -> H2O + NADP(+) + 2,5-dioxopentanoate  (cytoplasm)
   Genes: KLMA_20673

579. Acetaldehyde:NADP+ oxidoreductase
   H2O + acetaldehyde + NADP(+) -> 2 H+ + acetate + NADPH  (cytoplasm)
   Genes: KLMA_20673

580. Acetate:CoA ligase (AMP-forming)
   ATP + acetate + CoA -> acetyl-CoA + AMP + diphosphate  (cytoplasm)
   Genes: KLMA_30602

581. alcohol acetyltransferase (ethanol)
   acetyl-CoA + ethanol -> CoA + ethyl acetate  (cytoplasm)
   Genes: KLMA_30203

582. ethyl acetate-hydrolyzing esterase
   H2O + ethyl acetate -> H+ + acetate + ethanol  (cytoplasm)
   Genes: KLMA_20604

583. Acetate:CoA ligase (AMP-forming)
   ATP + acetate + CoA -> acetyl-CoA + AMP + diphosphate  (cytoplasm)
   Genes: KLMA_50533

584. acetyl-CoA:oxaloacetate C-acetyltransferase (thioester-hydrolysing)
   acetyl-CoA + oxaloacetate + H2O -> H+ + CoA + citrate  (cytoplasm)
   Genes: KLMA_20105

585. acetyl-CoA:oxaloacetate C-acetyltransferase (thioester-hydrolysing)
   acetyl-CoA + oxaloacetate + H2O -> H+ + CoA + citrate  (cytoplasm)
   Genes: KLMA_70444

586. acetyl-CoA:D-glucosamine-6-phosphate N-acetyltransferase
   acetyl-CoA + alpha-D-glucosamine 6-phosphate -> 2 H+ + CoA + N-acetyl-D-glucosamine 6-phosphate  (cytoplasm)
   Genes: KLMA_20768

587. N-Acetyl-D-glucosamine 1-phosphate 1,6-phosphomutase
   2 H+ + N-acetyl-D-glucosamine 6-phosphate -> N-acetyl-alpha-D-glucosamine 1-phosphate  (cytoplasm)
   Genes: KLMA_80026

588. UTP:N-acetyl-alpha-D-glucosamine-1-phosphate uridylyltransferase
   UTP + N-acetyl-alpha-D-glucosamine 1-phosphate -> H+ + diphosphate + UDP-N-acetyl-alpha-D-glucosamine  (cytoplasm)
   Genes: KLMA_20643

589. UDP-N-acetyl-D-glucosamine 4-epimerase
   UDP-N-acetyl-alpha-D-glucosamine -> UDP-N-acetyl-D-galactosamine  (cytoplasm)
   Genes: KLMA_20332

590. UDP-N-acetyl-D-glucosamine 4-epimerase
   UDP-N-acetyl-D-galactosamine -> UDP-N-acetyl-alpha-D-glucosamine  (cytoplasm)
   Genes: KLMA_20332

591. UDP-N-acetyl-alpha-D-glucosamine[c] => chitin[c]+UDP[c]
   UDP-N-acetyl-alpha-D-glucosamine -> H+ + UDP + chitin  (cytoplasm)
   Genes: KLMA_40217

592. chitin[c]+H2O[c]<=>N-acetyl-D-glucosamine[c]
   H2O + chitin -> N-acetyl-D-glucosamine  (cytoplasm)
   Genes: KLMA_10216

593. chitin[c]+H2O[c]<=>N-acetyl-D-glucosamine[c]
   N-acetyl-D-glucosamine -> H2O + chitin  (cytoplasm)
   Genes: KLMA_10216

594. chitin[c]+H2O[c]<=>N-acetyl-D-glucosamine[c]
   H2O + chitin -> N-acetyl-D-glucosamine  (cytoplasm)
   Genes: KLMA_20612

595. chitin[c]+H2O[c]<=>N-acetyl-D-glucosamine[c]
   N-acetyl-D-glucosamine -> H2O + chitin  (cytoplasm)
   Genes: KLMA_20612

596. carbohydrate pseudoreaction
   1.5925 mannan + 1.274 amylose + 0.05749 trehalose + 3.0444 (1->3)-beta-D-glucan + 0.14061 chitin -> carbohydrate  (cytoplasm)

597. UDP-N-acetyl-alpha-D-glucosamine[c] => chitin[c]+UDP[c]
   UDP-N-acetyl-alpha-D-glucosamine -> H+ + UDP + chitin  (cytoplasm)
   Genes: KLMA_10658

598. UDP-N-acetyl-alpha-D-glucosamine[c] => chitin[c]+UDP[c]
   UDP-N-acetyl-alpha-D-glucosamine -> H+ + UDP + chitin  (cytoplasm)
   Genes: KLMA_10656

599. UDP-N-acetyl-D-glucosamine:dolichyl-phosphate N-acetyl-D-glucosamine phosphotransferase
   UDP-N-acetyl-alpha-D-glucosamine + dolichyl phosphate -> UMP + G00001  (cytoplasm)
   Genes: KLMA_20405

600. UDP-N-acetyl-D-glucosamine:dolichyl-phosphate N-acetyl-D-glucosamine phosphotransferase
   UMP + G00001 -> UDP-N-acetyl-alpha-D-glucosamine + dolichyl phosphate  (cytoplasm)
   Genes: KLMA_20405

601. UDPglucose:dolichyl-phosphate beta-D-glucosyltransferase
   UDP-D-glucose + dolichyl phosphate -> UDP + dolichyl beta-D-glucosyl phosphate  (cytoplasm)
   Genes: KLMA_70223

602. GDPmannose:dolichyl-phosphate O-beta-D-mannosyltransferase
   GDP-alpha-D-mannose + dolichyl phosphate -> GDP + dolichyl D-mannosyl phosphate  (cytoplasm)
   Genes: KLMA_40471

603. dolichyl D-mannosyl phosphate[c]<=>dolichyl phosphate[c]+mannan[c]
   dolichyl D-mannosyl phosphate -> H+ + mannan + dolichyl phosphate  (cytoplasm)
   Genes: KLMA_20657

604. dolichyl D-mannosyl phosphate[c]<=>dolichyl phosphate[c]+mannan[c]
   H+ + mannan + dolichyl phosphate -> dolichyl D-mannosyl phosphate  (cytoplasm)
   Genes: KLMA_20657

605. dolichyl D-mannosyl phosphate[c]<=>dolichyl phosphate[c]+mannan[c]
   dolichyl D-mannosyl phosphate -> H+ + mannan + dolichyl phosphate  (cytoplasm)
   Genes: KLMA_30233

606. dolichyl D-mannosyl phosphate[c]<=>dolichyl phosphate[c]+mannan[c]
   H+ + mannan + dolichyl phosphate -> dolichyl D-mannosyl phosphate  (cytoplasm)
   Genes: KLMA_30233

607. dolichyl D-mannosyl phosphate[c]<=>dolichyl phosphate[c]+mannan[c]
   dolichyl D-mannosyl phosphate -> H+ + mannan + dolichyl phosphate  (cytoplasm)
   Genes: KLMA_40486

608. dolichyl D-mannosyl phosphate[c]<=>dolichyl phosphate[c]+mannan[c]
   H+ + mannan + dolichyl phosphate -> dolichyl D-mannosyl phosphate  (cytoplasm)
   Genes: KLMA_40486

609. dolichyl D-mannosyl phosphate[c]<=>dolichyl phosphate[c]+mannan[c]
   dolichyl D-mannosyl phosphate -> H+ + mannan + dolichyl phosphate  (cytoplasm)
   Genes: KLMA_40257

610. dolichyl D-mannosyl phosphate[c]<=>dolichyl phosphate[c]+mannan[c]
   H+ + mannan + dolichyl phosphate -> dolichyl D-mannosyl phosphate  (cytoplasm)
   Genes: KLMA_40257

611. dolichyl D-mannosyl phosphate[c]<=>dolichyl phosphate[c]+mannan[c]
   dolichyl D-mannosyl phosphate -> H+ + mannan + dolichyl phosphate  (cytoplasm)
   Genes: KLMA_30539

612. dolichyl D-mannosyl phosphate[c]<=>dolichyl phosphate[c]+mannan[c]
   H+ + mannan + dolichyl phosphate -> dolichyl D-mannosyl phosphate  (cytoplasm)
   Genes: KLMA_30539

613. UDP-N-acetyl-glucosamine-1-P transferase
   UDP-N-acetyl-alpha-D-glucosamine + dolichyl phosphate -> UMP + N-acetyl-D-diglucosaminyldiphosphodolichol  (cytoplasm)

614. RNA pseudoreaction
   0.92808 AMP + 0.58651 CMP + 0.64069 GMP + 0.78947 UMP -> RNA  (cytoplasm)

615. UDP-GlcNAc transferase
   UDP-N-acetyl-alpha-D-glucosamine + N-acetyl-D-diglucosaminyldiphosphodolichol -> UDP + N,N-diacetylchitobiosyldiphosphodolichol  (cytoplasm)

616. Mannosyltransferase
   GDP-alpha-D-mannose + N,N-diacetylchitobiosyldiphosphodolichol -> GDP + alpha-D-mannosyldiacetylchitobiosyldiphosphodolichol  (cytoplasm)

617. alpha-1,3-mannosyltransferase
   GDP-alpha-D-mannose + alpha-D-mannosyldiacetylchitobiosyldiphosphodolichol -> GDP + Mannose(2)GlucoseNAc(2)-PP-dolichol  (cytoplasm)

618. alpha-1,6-mannosyltransferase
   GDP-alpha-D-mannose + Mannose(2)GlucoseNAc(2)-PP-dolichol -> GDP + Mannose(3)GlucoseNAc(2)-PP-dolichol  (cytoplasm)

619. alpha-1,2-mannosyltransferase
   GDP-alpha-D-mannose + Mannose(3)GlucoseNAc(2)-PP-dolichol -> GDP + Mannose(4)GlucoseNAc(2)-PP-dolichol  (cytoplasm)

620. alpha-1,2-mannosyltransferase
   GDP-alpha-D-mannose + Mannose(4)GlucoseNAc(2)-PP-dolichol -> GDP + Mannose(5)GlucoseNAc(2)-PP-dolichol  (cytoplasm)

621. GDP-alpha-D-mannose[c]<=>GDP[c]+mannan[c]
   H+ + GDP + mannan -> GDP-alpha-D-mannose  (cytoplasm)
   Genes: KLMA_10707

622. GDP-alpha-D-mannose[c]<=>GDP[c]+mannan[c]
   GDP-alpha-D-mannose -> H+ + GDP + mannan  (cytoplasm)
   Genes: KLMA_10707

623. GDP-alpha-D-mannose[c]<=>GDP[c]+mannan[c]
   H+ + GDP + mannan -> GDP-alpha-D-mannose  (cytoplasm)
   Genes: KLMA_80049

624. GDP-alpha-D-mannose[c]<=>GDP[c]+mannan[c]
   GDP-alpha-D-mannose -> H+ + GDP + mannan  (cytoplasm)
   Genes: KLMA_80049

625. G10614[c]+mannan[c]<=>G10620[c]+G10737[c]
   mannan + G10614 -> G10620 + G10737  (cytoplasm)
   Genes: KLMA_70427

626. G00002[c]+G10614[c]<=>G00003[c]+G10620[c]
   G00003 + G10620 -> G00002 + G10614  (cytoplasm)
   Genes: KLMA_80292

627. G00001[c]+G10610[c]<=>G00002[c]+G10619[c]
   G00002 + G10619 -> G00001 + G10610  (cytoplasm)
   Genes: KLMA_40126 and KLMA_50144

628. G00001[c]+G10610[c]<=>G00002[c]+G10619[c]
   G00001 + G10610 -> G00002 + G10619  (cytoplasm)
   Genes: KLMA_40126 and KLMA_50144

629. G00002[c]+G10614[c]<=>G00003[c]+G10620[c]
   G00002 + G10614 -> G00003 + G10620  (cytoplasm)
   Genes: KLMA_80292

630. G00003[c]+G10614[c]<=>G00004[c]+G10620[c]
   G00003 + G10614 -> G10620 + G00004  (cytoplasm)
   Genes: KLMA_40539

631. G00003[c]+G10614[c]<=>G00004[c]+G10620[c]
   G10620 + G00004 -> G00003 + G10614  (cytoplasm)
   Genes: KLMA_40539

632. GDP-mannose:glycolipid 1,2-alpha-D-mannosyltransferase
   G10614 + G00005 -> G10620 + G10526  (cytoplasm)
   Genes: KLMA_80151

633. GDP-mannose:glycolipid 1,2-alpha-D-mannosyltransferase
   G10620 + G10526 -> G10614 + G00005  (cytoplasm)
   Genes: KLMA_80151

634. G00004[c]+G10614[c]<=>G00005[c]+G10620[c]
   G10620 + G00005 -> G10614 + G00004  (cytoplasm)
   Genes: KLMA_40539

635. G00004[c]+G10614[c]<=>G00005[c]+G10620[c]
   G10614 + G00004 -> G10620 + G00005  (cytoplasm)
   Genes: KLMA_40539

636. GDP-mannose:glycolipid 1,2-alpha-D-mannosyltransferase
   G10620 + G00006 -> G10614 + G10526  (cytoplasm)
   Genes: KLMA_80151

637. GDP-mannose:glycolipid 1,2-alpha-D-mannosyltransferase
   G10614 + G10526 -> G10620 + G00006  (cytoplasm)
   Genes: KLMA_80151

638. G00006[c]+G10617[c]<=>G10595[c]+G10622[c]
   G00006 + G10617 -> G10622 + G10595  (cytoplasm)
   Genes: KLMA_80379

639. G00006[c]+G10617[c]<=>G10595[c]+G10622[c]
   G10622 + G10595 -> G00006 + G10617  (cytoplasm)
   Genes: KLMA_80379

640. G10595[c]+G10617[c]<=>G10596[c]+G10622[c]
   G10595 + G10617 -> G10622 + G10596  (cytoplasm)
   Genes: KLMA_50609

641. G10595[c]+G10617[c]<=>G10596[c]+G10622[c]
   G10622 + G10596 -> G10595 + G10617  (cytoplasm)
   Genes: KLMA_50609

642. G10596[c]+G10617[c]<=>G10597[c]+G10622[c]
   G10617 + G10596 -> G10622 + G10597  (cytoplasm)
   Genes: KLMA_70199

643. G10596[c]+G10617[c]<=>G10597[c]+G10622[c]
   G10622 + G10597 -> G10617 + G10596  (cytoplasm)
   Genes: KLMA_70199

644. G10597[c]+G10617[c]<=>G00007[c]+G10622[c]
   G10617 + G10597 -> G00007 + G10622  (cytoplasm)
   Genes: KLMA_50609

645. G00007[c]+G10618[c]<=>G10598[c]+G10622[c]
   G00007 + G10618 -> G10598 + G10622  (cytoplasm)
   Genes: KLMA_80037

646. G00007[c]+G10618[c]<=>G10598[c]+G10622[c]
   G10598 + G10622 -> G00007 + G10618  (cytoplasm)
   Genes: KLMA_80037

647. G10597[c]+G10617[c]<=>G00007[c]+G10622[c]
   G00007 + G10622 -> G10617 + G10597  (cytoplasm)
   Genes: KLMA_50609

648. 6-(alpha-D-glucosaminyl)-O-acyl-1-phosphatidyl-1D-myo-inositol[c]+G10617[c]=>6-O-[alpha-D-mannosyl-(1->4)-alpha-D-glucosaminyl]-O-acyl-1-phosphatidyl-1D-myo-inositol[c]+G10622[c]
   G10617 + 6-(alpha-D-glucosaminyl)-O-acyl-1-phosphatidyl-1D-myo-inositol -> G10622 + 6-O-[alpha-D-mannosyl-(1->4)-alpha-D-glucosaminyl]-O-acyl-1-phosphatidyl-1D-myo-inositol  (cytoplasm)
   Genes: KLMA_20687

649. G10598[c]+G10618[c]<=>G10599[c]+G10622[c]
   G10622 + G10599 -> G10598 + G10618  (cytoplasm)
   Genes: KLMA_30269

650. G10598[c]+G10618[c]<=>G10599[c]+G10622[c]
   G10598 + G10618 -> G10622 + G10599  (cytoplasm)
   Genes: KLMA_30269

651. G10599[c]+G10618[c]<=>G00008[c]+G10622[c]
   G10618 + G10599 -> G10622 + G00008  (cytoplasm)
   Genes: KLMA_60055

652. G00008[c]+protein asparagine[c]<=>dolichyl diphosphate[c]+G00009[c]
   G00008 + protein asparagine -> dolichyl diphosphate + G00009  (cytoplasm)
   Genes: KLMA_30378

653. Dolichyl-diphosphate phosphohydrolase
   H2O + dolichyl diphosphate -> H+ + phosphate + dolichyl phosphate  (cytoplasm)
   Genes: KLMA_50192

654. G00008[c]+protein asparagine[c]<=>dolichyl diphosphate[c]+G00009[c]
   dolichyl diphosphate + G00009 -> G00008 + protein asparagine  (cytoplasm)
   Genes: KLMA_30378

655. Dolichyl-diphosphooligosaccharide:protein-L-asparagine oligopolysaccharidotransferase
   protein asparagine + dolichyl diphosphooligosaccharide -> H+ + dolichyl diphosphate + glycoprotein with the oligosaccharide chain attached by N-glycosyl linkage to protein L-asparagine  (cytoplasm)
   Genes: KLMA_50597

656. Dolichyl-diphosphooligosaccharide:protein-L-asparagine oligopolysaccharidotransferase
   H+ + dolichyl diphosphate + glycoprotein with the oligosaccharide chain attached by N-glycosyl linkage to protein L-asparagine -> protein asparagine + dolichyl diphosphooligosaccharide  (cytoplasm)
   Genes: KLMA_50597

657. Dolichyl-diphosphooligosaccharide:protein-L-asparagine oligopolysaccharidotransferase
   protein asparagine + dolichyl diphosphooligosaccharide -> H+ + dolichyl diphosphate + glycoprotein with the oligosaccharide chain attached by N-glycosyl linkage to protein L-asparagine  (cytoplasm)
   Genes: KLMA_20114